Path2Models BMID000000142466: Fructose and mannose metabolism
Organism: Staphylococcus aureus (strain 04-02981)
13 reactions and 14 genes.
The model assigns no subsystems; reactions are grouped by the KEGG pathway of their KEGG reaction, so a group may be only a fragment of its pathway. Arrows are two-way because the pipeline did not curate directions.

reaction | equation | compartment | EC | gene rule | PMID
MNXR2184_i: D-fructose-1,6-bisphosphate D-glyceraldehyde-3-phosphate-lyase (glycerone-phosphate-forming) | D-fructofuranose 1,6-bisphosphate(4-) ⇌ D-glyceraldehyde 3-phosphate + glycerone phosphate | intracellular | 4.1.2.13 | SA2981_2065 or SA2981_2544 | -
MNXR5115_i: D-glyceraldehyde-3-phosphate aldose-ketose-isomerase | glycerone phosphate ⇌ D-glyceraldehyde 3-phosphate | intracellular | 5.3.1.1 | SA2981_0752 | -
MNXR2185_i: D-Fructose 1-phosphate D-glyceraldehyde-3-phosphate-lyase | D-glyceraldehyde + glycerone phosphate ⇌ D-fructofuranose 1-phosphate(2-) | intracellular | 4.1.2.13 | SA2981_2065 or SA2981_2544 | -
MNXR59461_i: Protein-N(pai)-phosphohistidine:sugar N(pai)-phosphotransferase | 2 H(+) + Protein histidine + D-fructofuranose 1-phosphate(2-) ⇌ beta-D-fructofuranose + Protein N(pi)-phospho-L-histidine | intracellular | 2.7.1.69 | SA2981_0677 or SA2981_2580 | -
MNXR35750_i: Protein-N(pai)-phosphohistidine:sugar N(pai)-phosphotransferase | 2 H(+) + Protein histidine + D-sorbitol-6-phosphate ⇌ D-mannitol + Protein N(pi)-phospho-L-histidine | intracellular | 2.7.1.69 | SA2981_2095 or SA2981_2097 | -
MNXR35952_i: ATP:D-fructose 6-phosphotransferase | H(+) + ADP + beta-D-fructofuranose 6-phosphate(2-) ⇌ beta-D-fructofuranose + ATP | intracellular | 2.7.1.1, 2.7.1.4 | SA2981_1981 | -
MNXR20480_i: ATP:D-fructose 1-phosphotransferase | H(+) + ADP + D-fructofuranose 1-phosphate(2-) ⇌ beta-D-fructofuranose + ATP | intracellular | 2.7.1.3 | SA2981_0677 or SA2981_2580 | -
MNXR2301_i: ATP:D-fructose-1-phosphate 6-phosphotransferase | H(+) + D-fructofuranose 1,6-bisphosphate(4-) + ADP ⇌ ATP + D-fructofuranose 1-phosphate(2-) | intracellular | 2.7.1.56 | SA2981_0676 | -
MNXR39694_i: ATP:D-fructose-6-phosphate 1-phosphotransferase | H(+) + D-fructofuranose 1,6-bisphosphate(4-) + ADP ⇌ ATP + beta-D-fructofuranose 6-phosphate(2-) | intracellular | 2.7.1.11 | SA2981_1657 or SA2981_2452 | -
MNXR39683_i: D-Fructose-1,6-bisphosphate 1-phosphohydrolase | H2O + D-fructofuranose 1,6-bisphosphate(4-) ⇌ beta-D-fructofuranose 6-phosphate(2-) + phosphate | intracellular | 3.1.3.11 | SA2981_2452 or SA2981_1657 | -
MNXR35749_i: D-Mannitol-1-phosphate:NAD+ 5-oxidoreductase | H(+) + NADH(2-) + beta-D-fructofuranose 6-phosphate(2-) ⇌ NAD(+) + D-sorbitol-6-phosphate | intracellular | 1.1.1.140, 1.1.1.17 | SA2981_2098 | -
MNXR35641_i: D-mannose-6-phosphate aldose-ketose-isomerase | beta-D-fructofuranose 6-phosphate(2-) ⇌ D-mannopyranose 6-phosphate(2-) | intracellular | 5.3.1.8 | SA2981_2083 or SA2981_2581 | -
MNXR39690_i: diphosphate:D-fructose-6-phosphate 1-phosphotransferase | H(+) + D-fructofuranose 1,6-bisphosphate(4-) + phosphate ⇌ diphosphate(3-) + beta-D-fructofuranose 6-phosphate(2-) | intracellular | 2.7.1.90 | SA2981_1657 or SA2981_2452 | -

Genes: SA2981_2065, SA2981_2544, SA2981_0752, SA2981_1657, SA2981_2452, SA2981_0677, SA2981_2580, SA2981_2095, SA2981_2097, SA2981_1981, SA2981_2098, SA2981_2083, SA2981_2581, SA2981_0676